One subsystem of Path2Models BMID000000141172, a genome-scale metabolic model of Bacillus cereus (strain AH187): 4 reactions and 6 genes.
The model assigns no subsystems; reactions are grouped by the KEGG pathway of their KEGG reaction, so a group may be only a fragment of its pathway. Arrows are two-way because the pipeline did not curate directions.

1. Phosphonoacetate phosphonohydrolase, EC 3.11.1.2
   H2O + hydrogen phosphonatoacetate(2-) <=> H(+) + acetate + phosphate  (intracellular)
   Genes: BCAH187_A5085

2. acetyl-CoA:demethylphosphinothricin N-acetyltransferase, EC 2.3.1.-
   H(+) + CoA + N-acetyl demethylphosphinothricin <=> acetyl-CoA(4-) + demethyl-phosphinothricin  (intracellular)
   Genes: BCAH187_A2857

3. (2-Aminoethyl)phosphonate:pyruvate aminotransferase, EC 2.6.1.37
   (2-aminoethyl)phosphonic acid zwitterion + pyruvate <=> L-alanine zwitterion + phosphonoacetaldehyde  (intracellular)
   Genes: BCAH187_A1481 or MetaCyc_GHXM_1444_MONOMER

4. 2-Phosphonoacetaldehyde phosphonohydrolase, EC 3.11.1.1
   H2O + phosphonoacetaldehyde <=> H(+) + acetaldehyde + phosphate  (intracellular)
   Genes: BCAH187_A1480 or MetaCyc_GHXM_1443_MONOMER

Subsystem: Phosphonate and phosphinate metabolism